Nicotinate and nicotinamide metabolism - Cedecea neteri ND14a
KEGG pathway cen00760
Organism: Cedecea neteri ND14a (Prokaryotes > Bacteria > Enterobacteria > Cedecea)
Genes are placed on KEGG's reference pathway by orthology. The organism may not use every step.
Class: Metabolism > Metabolism of cofactors and vitamins

NAD biosynthesis, aspartate => quinolinate => NAD (module M00115, complete in this genome):
1. L-Aspartate => Iminoaspartate. L-Aspartate + Oxygen <=> Iminoaspartate + Hydrogen peroxide (R00481, EC 1.4.3.16). Catalysed by L-aspartate oxidase: LH86_00235.
2. Iminoaspartate => Quinolinate. Quinolinate + 2 H2O + Orthophosphate <=> Iminoaspartate + Glycerone phosphate (R04292, EC 2.5.1.72). Catalysed by quinolinate synthase: LH86_11210.
3. Quinolinate => Nicotinate D-ribonucleotide. Nicotinate D-ribonucleotide + Diphosphate + CO2 <=> Quinolinate + 5-Phospho-alpha-D-ribose 1-diphosphate (R03348, EC 2.4.2.19). Catalysed by nicotinate-nucleotide pyrophosphorylase (carboxylating): LH86_09090.
4. Nicotinate D-ribonucleotide <=> Deamino-NAD+. ATP + Nicotinate D-ribonucleotide <=> Diphosphate + Deamino-NAD+ (R03005, EC 2.7.7.1, 2.7.7.18). Catalysed by nicotinate-nucleotide adenylyltransferase: LH86_10840; HTH-type transcriptional regulator, transcriptional repressor of NAD biosynthesis genes: LH86_08605.
5. Deamino-NAD+ => NAD+. ATP + Deamino-NAD+ + Ammonia <=> AMP + Diphosphate + NAD+ (R00189, EC 6.3.1.5). Catalysed by NAD+ synthase: nadE (LH86_13745).

Further reactions:
Succinate semialdehyde => Succinate. Succinate semialdehyde + NAD+ + H2O <=> Succinate + NADH + H+ (R00713, EC 1.2.1.16, 1.2.1.24). Catalysed by succinate-semialdehyde dehydrogenase / glutarate-semialdehyde dehydrogenase: gabD (LH86_03055), gabD (LH86_01445); succinate-semialdehyde dehydrogenase: LH86_16490.
Succinate semialdehyde => Succinate. Succinate semialdehyde + NADP+ + H2O <=> Succinate + NADPH + H+ (R00714, EC 1.2.1.16, 1.2.1.79). Catalysed by succinate-semialdehyde dehydrogenase / glutarate-semialdehyde dehydrogenase: gabD; succinate-semialdehyde dehydrogenase: LH86_16490.
Nicotinate D-ribonucleotide <=> Nicotinate. Nicotinate D-ribonucleotide + Diphosphate + ADP + Orthophosphate <=> Nicotinate + 5-Phospho-alpha-D-ribose 1-diphosphate + ATP + H2O + H+ (R01724, EC 6.3.4.21). Catalysed by nicotinate phosphoribosyltransferase: LH86_12265.
Nicotinate D-ribonucleotide => Nicotinate D-ribonucleoside. Nicotinate D-ribonucleotide + H2O <=> Nicotinate D-ribonucleoside + Orthophosphate (R03346, EC 3.1.3.5). Catalysed by 5'-nucleotidase: LH86_10960; 5'/3'-nucleotidase: surE (LH86_00975), LH86_11435; 5'-nucleotidase / UDP-sugar diphosphatase: ushA (LH86_21225).
Nicotinate D-ribonucleoside <=> Nicotinate. Nicotinate D-ribonucleoside + Orthophosphate <=> Nicotinate + alpha-D-Ribose 1-phosphate + H+ (R02295, EC 2.4.2.1). Catalysed by purine-nucleoside phosphorylase: LH86_11885; purine-nucleoside phosphorylase: deoD (LH86_08575), deoD (LH86_19040).
Deamino-NAD+ => Nicotinate D-ribonucleotide. Deamino-NAD+ + H2O <=> AMP + Nicotinate D-ribonucleotide (R03004, EC 3.6.1.22, 3.6.1.9). Catalysed by NAD+ diphosphatase: nudC (LH86_06400); nucleoside triphosphate diphosphatase: mazG (LH86_01140).
Nicotinamide => Nicotinate. Nicotinamide + H2O <=> Nicotinate + Ammonia (R01268, EC 3.5.1.19). Catalysed by nicotinamidase/pyrazinamidase: LH86_13600.
NAD+ => Nicotinamide D-ribonucleotide. NAD+ + H2O <=> AMP + Nicotinamide D-ribonucleotide (R00103, EC 3.6.1.22, 3.6.1.9). Catalysed by NAD+ diphosphatase: nudC; nucleoside triphosphate diphosphatase: mazG.
Nicotinamide D-ribonucleotide <=> NAD+. ATP + Nicotinamide D-ribonucleotide <=> Diphosphate + NAD+ (R00137, EC 2.7.7.1, 2.7.7.18). Catalysed by nicotinate-nucleotide adenylyltransferase: LH86_10840; HTH-type transcriptional regulator, transcriptional repressor of NAD biosynthesis genes: LH86_08605.
NAD+ => NADP+. ATP + NAD+ <=> ADP + NADP+ (R00104, EC 2.7.1.23). Catalysed by NAD+ kinase: ppnK (LH86_00425).
NAD+ <=> NADP+. NADPH + NAD+ <=> NADP+ + NADH (R00112, EC 1.6.1.1). Catalysed by NAD(P) transhydrogenase: LH86_05795.
NAD+ => Nicotinamide. NAD+ + Histone N6-acetyl-L-lysine + H2O <=> Nicotinamide + Histone-L-lysine + O-Acetyl-ADP-ribose + H+ (R10633, EC 2.3.1.286). Catalysed by NAD-dependent protein deacetylase/lipoamidase: LH86_13210.
NAD+ => Nicotinamide. NAD+ + Protein N6-acetyl-L-lysine + H2O <=> Nicotinamide + Protein lysine + O-Acetyl-ADP-ribose + H+ (R10634, EC 2.3.1.286). Catalysed by NAD-dependent protein deacetylase/lipoamidase: LH86_13210.
NAD+ <=> NADP+. NADPH + NAD+ + H+ <=> NADP+ + NADH + H+ (R13176, EC 7.1.1.1). Catalysed by proton-translocating NAD(P)+ transhydrogenase subunit alpha: pntA (LH86_14405); proton-translocating NAD(P)+ transhydrogenase subunit beta: pntB (LH86_14410).
Nicotinamide D-ribonucleotide => Nicotinate D-ribonucleotide. Nicotinamide D-ribonucleotide + H2O <=> Nicotinate D-ribonucleotide + Ammonia (R02322, EC 3.5.1.42). Catalysed by nicotinamide-nucleotide amidase: LH86_00840.
Nicotinamide D-ribonucleotide => Nicotinamide-beta-riboside. Nicotinamide D-ribonucleotide + H2O <=> Nicotinamide-beta-riboside + Orthophosphate (R02323, EC 3.1.3.5). Catalysed by 5'-nucleotidase: LH86_10960; 5'/3'-nucleotidase: surE, LH86_11435; 5'-nucleotidase / UDP-sugar diphosphatase: ushA.
Nicotinamide-beta-riboside <=> Nicotinamide. Nicotinamide-beta-riboside + Orthophosphate <=> Nicotinamide + alpha-D-Ribose 1-phosphate (R02294, EC 2.4.2.1). Catalysed by purine-nucleoside phosphorylase: LH86_11885; purine-nucleoside phosphorylase: deoD.
Nicotinamide-beta-riboside => Nicotinamide D-ribonucleotide. ATP + Nicotinamide-beta-riboside <=> ADP + Nicotinamide D-ribonucleotide (R02324, EC 2.7.1.22). Catalysed by HTH-type transcriptional regulator, transcriptional repressor of NAD biosynthesis genes: LH86_08605.

Modules complete in this genome:
NAD biosynthesis, aspartate => quinolinate => NAD (M00115)
